Streptomycin biosynthesis in an organism or community that the file does not name
Subsystem of acIB2-FNE-F8 (celawson87/reverseEcology), a genome-scale metabolic model of an organism or community that the file does not name. It holds 6 reactions and 13 genes.
The model file names no subsystems; reactions are grouped by the subsystem or pathway that their identifiers have in BiGG, VMH, KEGG or MetaCyc, so a group may be only a fragment of its pathway.

- Glucose-1-phosphate + TTP <-> PPi + dTDPglucose in the cytosol. dTTP:alpha-D-glucose-1-phosphate thymidylyltransferase (EC 2.7.7.24), encoded by acIB2-FNE-F8_CDS_3105.
- dTDPglucose -> H2O + dTDP-4-oxo-6-deoxy-D-glucose in the cytosol. dTDPglucose 4,6-hydro-lyase (EC 4.2.1.46), encoded by acIB2-FNE-F8_CDS_3098 or acIB2-FNE-F8_CDS_3104 or acIB2-FNE-F8_CDS_2508.
- dTDP-4-oxo-6-deoxy-D-glucose <-> dTDP-4-oxo-L-rhamnose in the cytosol. dTDP-4-dehydro-6-deoxy-D-glucose 3,5-epimerase (EC 5.1.3.13), encoded by acIB2-FNE-F8_CDS_3102.
- NADP + dTDP-rhamnose <-> NADPH + H+ + dTDP-4-oxo-L-rhamnose in the cytosol. dTDP-6-deoxy-L-mannose:NADP+ 4-oxidoreductase (EC 1.1.1.133), encoded by acIB2-FNE-F8_CDS_3103.
- H2O + Inositol 3-phosphate -> Phosphate + H+ + L-Inositol in the cytosol. 1D-myo-Inositol 3-phosphate phosphahydrolase (EC 3.1.3.25), encoded by acIB2-FNE-F8_CDS_2636 or acIB2-FNE-F8_CDS_2866.
- NAD + L-Inositol <-> NADH + H+ + 2-Inosose in the cytosol. myo-Inositol:NAD+ 2-oxidoreductase (EC 1.1.1.18), encoded by acIB2-FNE-F8_CDS_3827 or acIB2-FNE-F8_CDS_3994 or acIB2-FNE-F8_CDS_3341 or acIB2-FNE-F8_CDS_2198 or acIB2-FNE-F8_CDS_3824.

Genes: acIB2-FNE-F8_CDS_3105, acIB2-FNE-F8_CDS_2636, acIB2-FNE-F8_CDS_2866, acIB2-FNE-F8_CDS_3827, acIB2-FNE-F8_CDS_3994, acIB2-FNE-F8_CDS_3341, acIB2-FNE-F8_CDS_2198, acIB2-FNE-F8_CDS_3824, acIB2-FNE-F8_CDS_3098, acIB2-FNE-F8_CDS_3104, acIB2-FNE-F8_CDS_2508, acIB2-FNE-F8_CDS_3102, acIB2-FNE-F8_CDS_3103